One subsystem of AGORA2 Escherichia coli KTE157, a genome-scale metabolic model of Escherichia coli KTE157, version 2.01: 7 reactions and 21 genes.

1. GTP:alpha-D-glucose-1-phosphate guanylyltransferase
   D-Glucose 1-phosphate + GTP + H+ -> GDP-glucose + Diphosphate  (cytosol)
   Genes: WKC_RS19460 or WP_000011610.1 or WKC_RS09585 or WP_000030745.1

2. CDP-3,6-dideoxy-D-glucose 2-epimerase
   CDP-3,6-dideoxy-D-glucose <-> CDP-3,6-dideoxy-D-mannose  (cytosol)
   Genes: WKC_RS09560 or WP_000866670.1 or WP_000723250.1 or WKC_RS05190

3. ADP:glucose-1-phosphate adenylyltransferase
   ADP + D-Glucose 1-phosphate + H+ <-> ADP alpha-D-glucoside(2-) + phosphate  (cytosol)
   Genes: WP_001090361.1

4. Glucose-1-Phosphate Thymidylyltransferase, EC 2.7.7.24
   dTTP + D-Glucose 1-phosphate + H+ -> dTDP-glucose(2-) + Diphosphate  (cytosol)
   Genes: WKC_RS13905 or WKC_RS05175 or WKC_RS22200 or WP_001681957.1
   MetaNetX MNXR69063

5. DTDPglucose 4, 6-Dehydratase, EC 4.2.1.46
   dTDP-glucose(2-) -> dTDP-4-dehydro-6-deoxy-alpha-D-glucose(2-) + H2O  (cytosol)
   Genes: WKC_RS13895 or WKC_RS05180 or WP_001540196.1 or WP_001557078.1
   MetaNetX MNXR5009

6. ADP:D-ribose-5-phosphate adenylyltransferase
   ADP + H+ + alpha-D-Ribose 5-phosphate <-> ADPribose + phosphate  (cytosol)
   Genes: WKC_RS22980 or WP_001538316.1

7. ATP:D-ribose-5-phosphate 1-phosphotransferase
   ATP + alpha-D-Ribose 5-phosphate <-> ADP + H+ + D-Ribose 1,5-bisphosphate  (cytosol)
   Genes: WKC_RS17955 or WP_000068076.1

Genes: WKC_RS19460, WP_000011610.1, WKC_RS09585, WP_000030745.1, WKC_RS09560, WP_000866670.1, WP_000723250.1, WKC_RS05190, WP_001090361.1, WKC_RS13905, WKC_RS05175, WKC_RS22200, WP_001681957.1, WKC_RS22980, WP_001538316.1, WKC_RS17955, WP_000068076.1, WKC_RS13895, WKC_RS05180, WP_001540196.1, WP_001557078.1

Subsystem: Nucleotide sugar metabolism